One subsystem of blankName (saracardoso/Metabolic_Models), a genome-scale metabolic model of Homo sapiens: 27 reactions and 12 genes.

1. MAR04160, EC 3.5.4.16
   GTP + H2O → 6-[(1S,2R)-1,2-dihydroxy-3-triphosphooxypropyl]-7,8-dihydropterin + formate + H+  (cytosol)
   Genes: GCH1
   Evidence: PMID 10727395

2. MAR04163, EC 4.2.3.12
   6-[(1S,2R)-1,2-dihydroxy-3-triphosphooxypropyl]-7,8-dihydropterin → 6-pyruvoyltetrahydropterin + triphosphate  (cytosol)
   Genes: PTS
   Evidence: PMID 7493990

3. MAR04165, EC 1.1.1.153
   6-pyruvoyltetrahydropterin + 2 H+ + 2 NADPH ⇌ 2 NADP+ + tetrahydrobiopterin  (cytosol)
   Genes: SPR

4. L-Tryptophan, Tetrahydrobiopterin:Oxygen Oxidoreductase (5-Hydroxylating), EC 1.14.16.4
   O2 + tetrahydrobiopterin + tryptophan → 5-hydroxy-L-tryptophan + dihydrobiopterin + H2O  (cytosol)
   Genes: TPH1 or TPH2

5. MAR04523, EC 1.5.1.34
   dihydrobiopterin + H+ + NADPH → NADP+ + tetrahydrobiopterin  (cytosol)
   Genes: QDPR
   Evidence: PMID 7317032 Closed in the default model.

6. MAR08740
   5-methyl-THF + dihydrobiopterin → 5,10-methylene-THF + H+ + tetrahydrobiopterin  (cytosol) Closed in the default model.

7. MAR04166, EC 1.1.1.153, 1.1.1.220
   6-pyruvoyltetrahydropterin + H+ + NADPH → 6-lactoyl-5,6,7,8-tetrahydropterin + NADP+  (cytosol)
   Genes: SPR
   Evidence: PMID 1883349, 2511841

8. MAR04167, EC 1.1.1.153
   6-lactoyl-5,6,7,8-tetrahydropterin + H+ + NADPH → NADP+ + tetrahydrobiopterin  (cytosol)
   Genes: SPR
   Evidence: PMID 1883349

9. MAR04816, EC 3.1.3.1
   6-[(1S,2R)-1,2-dihydroxy-3-triphosphooxypropyl]-7,8-dihydropterin + 3 H2O → dihydroneopterin + 2 H+ + 3 Pi  (cytosol)
   Genes: ALPL or ALPP or ALPG or ALPI
   Evidence: PMID 1730777 Closed in the default model.

10. MAR04833, EC 3.5.4.16
   2,5-diaminopyrimidine nucleoside triphosphate + formate + H+ → formamidopyrimidine nucleoside triphosphate + H2O  (cytosol)
   Genes: GCH1
   Evidence: PMID 10727395 Closed in the default model.

11. MAR04162, EC 3.5.4.16
   GTP + H2O → 6-[(1S,2R)-1,2-dihydroxy-3-triphosphooxypropyl]-7,8-dihydropterin + formate + H+  (nucleus)
   Genes: GCH1
   Evidence: PMID 10727395

12. MAR08738, EC 4.2.3.12
   6-[(1S,2R)-1,2-dihydroxy-3-triphosphooxypropyl]-7,8-dihydropterin → 6-pyruvoyltetrahydropterin + triphosphate  (nucleus)
   Genes: PTS

13. MAR08739, EC 1.1.1.153
   6-pyruvoyltetrahydropterin + 2 H+ + 2 NADPH → 2 NADP+ + tetrahydrobiopterin  (nucleus)
   Genes: SPR

14. MAR04834, EC 3.5.4.16
   2,5-diaminopyrimidine nucleoside triphosphate + formate + H+ → formamidopyrimidine nucleoside triphosphate + H2O  (nucleus)
   Genes: GCH1
   Evidence: PMID 10727395 Closed in the default model.

15. MAR04169, EC 3.5.4.16
   GTP + H2O → formamidopyrimidine nucleoside triphosphate  (cytosol)
   Genes: GCH1
   Evidence: PMID 10727395 Closed in the default model.

16. MAR04170, EC 3.5.4.16
   GTP + H2O → formamidopyrimidine nucleoside triphosphate  (nucleus)
   Genes: GCH1
   Evidence: PMID 10727395 Closed in the default model.

17. MAR04539, EC 4.2.1.96
   4alpha-hydroxytetrahydrobiopterin ⇌ H2O + O2-4a-cyclic-tetrahydrobiopterin  (cytosol)
   Genes: PCBD2 or PCBD1
   Evidence: PMID 10727395, 8921004, 10727395, 10727395, 10727395

18. MAR04541, EC 4.2.1.96
   O2-4a-cyclic-tetrahydrobiopterin ⇌ quinonoid dihydrobiopterin  (cytosol)
   Genes: PCBD2 or PCBD1

19. MAR04543, EC 4.2.1.96
   4alpha-hydroxytetrahydrobiopterin ⇌ H2O + quinonoid dihydrobiopterin  (cytosol)
   Genes: PCBD2 or PCBD1
   Evidence: PMID 1988938, 1355046, 10727395

20. MAR04540, EC 4.2.1.96
   4alpha-hydroxytetrahydrobiopterin ⇌ H2O + O2-4a-cyclic-tetrahydrobiopterin  (nucleus)
   Genes: PCBD2 or PCBD1
   Evidence: PMID 10727395, 8921004, 10727395, 10727395, 10727395

21. MAR04542, EC 4.2.1.96
   O2-4a-cyclic-tetrahydrobiopterin ⇌ quinonoid dihydrobiopterin  (nucleus)
   Genes: PCBD2 or PCBD1
   Evidence: PMID 8921004

22. MAR04544, EC 4.2.1.96
   4alpha-hydroxytetrahydrobiopterin ⇌ H2O + quinonoid dihydrobiopterin  (nucleus)
   Genes: PCBD2 or PCBD1
   Evidence: PMID 1988938, 1355046, 10727395

23. MAR04817, EC 3.5.4.16
   2,5-diamino-6-(5-triphosphoryl-3,4-trihydroxy-2-oxopentyl)-amino-4-oxopyrimidine → 6-[(1S,2R)-1,2-dihydroxy-3-triphosphooxypropyl]-7,8-dihydropterin + H2O  (cytosol)
   Genes: GCH1
   Evidence: PMID 10727395 Closed in the default model.

24. MAR04818, EC 3.5.4.16
   2,5-diamino-6-(5-triphosphoryl-3,4-trihydroxy-2-oxopentyl)-amino-4-oxopyrimidine → 6-[(1S,2R)-1,2-dihydroxy-3-triphosphooxypropyl]-7,8-dihydropterin + H2O  (nucleus)
   Genes: GCH1
   Evidence: PMID 10727395 Closed in the default model.

25. MAR04835, EC 3.5.4.16
   2,5-diamino-6-(5-triphosphoryl-3,4-trihydroxy-2-oxopentyl)-amino-4-oxopyrimidine → 2,5-diaminopyrimidine nucleoside triphosphate  (cytosol)
   Genes: GCH1
   Evidence: PMID 10727395 Closed in the default model.

26. MAR04836, EC 3.5.4.16
   2,5-diamino-6-(5-triphosphoryl-3,4-trihydroxy-2-oxopentyl)-amino-4-oxopyrimidine → 2,5-diaminopyrimidine nucleoside triphosphate  (nucleus)
   Genes: GCH1
   Evidence: PMID 10727395 Closed in the default model.

27. MAR08538, EC 4.2.1.96
   4alpha-hydroxytetrahydrobiopterin → dihydrobiopterin + H2O  (cytosol)
   Genes: PCBD2 or PCBD1

Subsystem: Biopterin metabolism